Organism: Mus musculus
Category: Metabolite Pathway / Metabolic
Propagated by homology from SMP0034917

## Description
A triglyceride (TG, triacylglycerol, TAG, or triacylglyceride) is an ester derived from glycerol and three fatty acids. Triglycerides are the main constituents of body fat in humans and other animals, as well as vegetable fat. They are also present in the blood to enable the bidirectional transference of adipose fat and blood glucose from the liver, and are a major component of human skin oils (Wikipedia). De novo biosynthesis of triglycerides is also known as the phosphatidic acid pathway, and it is mainly associated with the liver and adipose tissue. All membrane-localized enzymes are coloured dark green in the image. First, dihydroxyacetone phosphate (or glycerone phosphate) from glycolysis is used by the cytosolic enzyme glycerol-3-phosphate dehydrogenase [NAD(+)] to synthesize sn-glycerol 3-phosphate. Second, the mitochondrial outer membrane enzyme glycerol-3-phosphate acyltransferase esterifies an acyl-group to the sn-1 position of sn-glycerol 3-phosphate to form 1-acyl-sn-glycerol 3-phosphate (lysophosphatidic acid or LPA). The next three steps are localized to the endoplasmic reticulum membrane. The enzyme 1-acyl-sn-glycerol-3-phosphate acyltransferase converts LPA into phosphatidic acid (1,2-diacyl-sn-glycerol 3-phosphate) by esterifying an acyl-group to the sn-2 position of the glycerol backbone. Next, magnesium-dependent phosphatidate phosphatase catalyzes the conversion of phosphatidic acid into diacylglycerol. Last, the enzyme diacylglycerol O-acyltransferase synthesizes triacylglycerol from diacylglycerol and a fatty acyl-CoA.

## Reactions
1. NADH + Dihydroxyacetone phosphate + Hydrogen Ion => NAD + Glycerol 3-phosphate; enzyme: Glycerol-3-phosphate dehydrogenase [NAD(+)], cytoplasmic (Gpd1)
2. Meadoyl-CoA + Glycerol 3-phosphate => Coenzyme A + LPA(20:3(5Z,8Z,11Z)/0:0); enzyme: Glycerol-3-phosphate acyltransferase 1, mitochondrial (Gpam)
3. Transport: LPA(20:3(5Z,8Z,11Z)/0:0) [Mitochondrial Outer Membrane] => LPA(20:3(5Z,8Z,11Z)/0:0) [Endoplasmic Reticulum Membrane]
4. Dihomo-gamma-Linolenoyl-CoA + LPA(20:3(5Z,8Z,11Z)/0:0) => Coenzyme A + PA(20:3(5Z,8Z,11Z)/20:3(8Z,11Z,14Z)); enzyme: 1-acyl-sn-glycerol-3-phosphate acyltransferase beta (Agpat2)
5. Water + PA(20:3(5Z,8Z,11Z)/20:3(8Z,11Z,14Z)) => DG(20:3(5Z,8Z,11Z)/20:3(8Z,11Z,14Z)/0:0) + Phosphate; enzyme: Phosphatidate phosphatase LPIN1 (Lpin1)
6. Clupanodonoyl-CoA + DG(20:3(5Z,8Z,11Z)/20:3(8Z,11Z,14Z)/0:0) => Coenzyme A + TG(20:3(5Z,8Z,11Z)/20:3(8Z,11Z,14Z)/22:5(7Z,10Z,13Z,16Z,19Z)); enzyme: Diacylglycerol O-acyltransferase 1 (Dgat1)

## Linked pathways
Glycolysis via Dihydroxyacetone phosphate

## Proteins
Diacylglycerol O-acyltransferase 1 (Dgat1, Q9Z2A7); Glycerol-3-phosphate acyltransferase 1, mitochondrial (Gpam, Q61586); Phosphatidate phosphatase LPIN1 (Lpin1, Q91ZP3); 1-acyl-sn-glycerol-3-phosphate acyltransferase beta (Agpat2, Q8K3K7); Glycerol-3-phosphate dehydrogenase [NAD(+)], cytoplasmic (Gpd1, P13707)

## Metabolites
Clupanodonoyl-CoA; Coenzyme A; DG(20:3(5Z,8Z,11Z)/20:3(8Z,11Z,14Z)/0:0); Dihomo-gamma-Linolenoyl-CoA; Dihydroxyacetone phosphate; Glycerol 3-phosphate; Hydrogen Ion; LPA(20:3(5Z,8Z,11Z)/0:0); Meadoyl-CoA; NAD; NADH; PA(20:3(5Z,8Z,11Z)/20:3(8Z,11Z,14Z)); Phosphate; TG(20:3(5Z,8Z,11Z)/20:3(8Z,11Z,14Z)/22:5(7Z,10Z,13Z,16Z,19Z)); Water

## References
PMID 8944226, PMID 3027100, PMID 3755721, PMID 3015943, PMID 11792863, PMID 11138012, PMID 16141072

Pathway: De Novo Triacylglycerol Biosynthesis TG(20:3(5Z,8Z,11Z)/20:3(8Z,11Z,14Z)/22:5(7Z,10Z,13Z,16Z,19Z)) (SMP0067867, PW068877)